# Metabolic pathways - Enterobacter hormaechei CAV1176 (part 2 of 10)
KEGG pathway ehm01100
Organism: Enterobacter hormaechei CAV1176 (Prokaryotes > Bacteria > Enterobacteria > Enterobacter)
Derived from the reference map by orthology, which does not show that the pathway is active here.

De novo purine biosynthesis, PRPP + glutamine => IMP (module M00048, complete in this genome):
(7) 5-Carboxyamino-1-(5-phospho-D-ribosyl)imidazole <=> 1-(5-Phospho-D-ribosyl)-5-amino-4-imidazolecarboxylate (R07405, EC 5.4.99.18). Catalysed by 5-(carboxyamino)imidazole ribonucleotide mutase: purE (AB284_19615).
(8) 1-(5-Phospho-D-ribosyl)-5-amino-4-imidazolecarboxylate <=> 1-(5'-Phosphoribosyl)-5-amino-4-(N-succinocarboxamide)-imidazole. ATP + 1-(5-Phospho-D-ribosyl)-5-amino-4-imidazolecarboxylate + L-Aspartate <=> ADP + Orthophosphate + 1-(5'-Phosphoribosyl)-5-amino-4-(N-succinocarboxamide)-imidazole (R04591, EC 6.3.2.6). Catalysed by phosphoribosylaminoimidazole-succinocarboxamide synthase: AB284_09435.
(9) 1-(5'-Phosphoribosyl)-5-amino-4-(N-succinocarboxamide)-imidazole <=> 1-(5'-Phosphoribosyl)-5-amino-4-imidazolecarboxamide. 1-(5'-Phosphoribosyl)-5-amino-4-(N-succinocarboxamide)-imidazole <=> Fumarate + 1-(5'-Phosphoribosyl)-5-amino-4-imidazolecarboxamide (R04559, EC 4.3.2.2). Catalysed by adenylosuccinate lyase: AB284_16525.
(10) 1-(5'-Phosphoribosyl)-5-amino-4-imidazolecarboxamide <=> 1-(5'-Phosphoribosyl)-5-formamido-4-imidazolecarboxamide. 10-Formyltetrahydrofolate + 1-(5'-Phosphoribosyl)-5-amino-4-imidazolecarboxamide <=> Tetrahydrofolate + 1-(5'-Phosphoribosyl)-5-formamido-4-imidazolecarboxamide (R04560, EC 2.1.2.3). Catalysed by phosphoribosylaminoimidazolecarboxamide formyltransferase / IMP cyclohydrolase: purH (AB284_24040).
(11) 1-(5'-Phosphoribosyl)-5-formamido-4-imidazolecarboxamide <=> IMP. IMP + H2O <=> 1-(5'-Phosphoribosyl)-5-formamido-4-imidazolecarboxamide (R01127, EC 3.5.4.10). Catalysed by phosphoribosylaminoimidazolecarboxamide formyltransferase / IMP cyclohydrolase: purH.

Pentose phosphate pathway (Pentose phosphate cycle) (module M00004, complete in this genome):
(1) beta-D-Glucose 6-phosphate <=> D-Glucono-1,5-lactone 6-phosphate. beta-D-Glucose 6-phosphate + NADP+ <=> D-Glucono-1,5-lactone 6-phosphate + NADPH + H+ (R02736, EC 1.1.1.363, 1.1.1.49). Catalysed by glucose-6-phosphate 1-dehydrogenase: AB284_12180. Alternatively: beta-D-Glucose 6-phosphate + NAD+ <=> D-Glucono-1,5-lactone 6-phosphate + NADH + H+ (R10907, EC 1.1.1.363). Catalysed by glucose-6-phosphate 1-dehydrogenase: AB284_12180.
(2) D-Glucono-1,5-lactone 6-phosphate <=> 6-Phospho-D-gluconate. D-Glucono-1,5-lactone 6-phosphate + H2O <=> 6-Phospho-D-gluconate (R02035, EC 3.1.1.31). Catalysed by 6-phosphogluconolactonase: AB284_18405, AB284_22610.
(3) 6-Phospho-D-gluconate <=> D-Ribulose 5-phosphate. 6-Phospho-D-gluconate + NADP+ <=> D-Ribulose 5-phosphate + CO2 + NADPH + H+ (R01528, EC 1.1.1.44). Catalysed by 6-phosphogluconate dehydrogenase: AB284_11015. Alternatively: 6-Phospho-D-gluconate + NAD+ <=> D-Ribulose 5-phosphate + CO2 + NADH + H+ (R10221, EC 1.1.1.343). Catalysed by 6-phosphogluconate dehydrogenase: AB284_11015.
(4) D-Ribulose 5-phosphate <=> D-Xylulose 5-phosphate (R01529, EC 5.1.3.1). Catalysed by ribulose-phosphate 3-epimerase: AB284_03930.
(5) From the product of step 3: D-Ribulose 5-phosphate <=> D-Ribose 5-phosphate. D-Ribose 5-phosphate <=> D-Ribulose 5-phosphate (R01056, EC 5.3.1.6). Catalysed by ribose 5-phosphate isomerase A: AB284_07215; ribose 5-phosphate isomerase B: AB284_23335.
(6) D-Ribose 5-phosphate + D-Xylulose 5-phosphate <=> Sedoheptulose 7-phosphate + D-Glyceraldehyde 3-phosphate. Sedoheptulose 7-phosphate + D-Glyceraldehyde 3-phosphate <=> D-Ribose 5-phosphate + D-Xylulose 5-phosphate (R01641, EC 2.2.1.1). Catalysed by transketolase: AB284_07170, AB284_09535, AB284_10010, AB284_10015.
(7) Sedoheptulose 7-phosphate + D-Glyceraldehyde 3-phosphate <=> D-Erythrose 4-phosphate + D-Fructose 6-phosphate (R08575, EC 2.2.1.2). Catalysed by transaldolase: AB284_09540, AB284_21650.
(8) D-Erythrose 4-phosphate + D-Xylulose 5-phosphate <=> D-Fructose 6-phosphate + D-Glyceraldehyde 3-phosphate. D-Fructose 6-phosphate + D-Glyceraldehyde 3-phosphate <=> D-Erythrose 4-phosphate + D-Xylulose 5-phosphate (R01067, EC 2.2.1.1). Catalysed by transketolase: AB284_07170, AB284_09535, AB284_10010, AB284_10015.
(9) D-Fructose 6-phosphate <=> alpha-D-Glucose 6-phosphate. alpha-D-Glucose 6-phosphate <=> D-Fructose 6-phosphate (R13199, EC 5.3.1.9). Catalysed by glucose-6-phosphate isomerase: pgi (AB284_23955); glucose-6-phosphate isomerase, archaeal: AB284_21570, AB284_21575.
(10) alpha-D-Glucose 6-phosphate <=> beta-D-Glucose 6-phosphate (R02739, EC 5.1.3.15, 5.3.1.9). Catalysed by glucose-6-phosphate 1-epimerase: AB284_16135; glucose-6-phosphate isomerase: pgi; glucose-6-phosphate isomerase, archaeal: AB284_21570, AB284_21575.

Valine/isoleucine biosynthesis, pyruvate => valine / 2-oxobutanoate => isoleucine (module M00019, complete in this genome):
(1) Pyruvate <=> (S)-2-Acetolactate. (S)-2-Acetolactate + CO2 <=> 2 Pyruvate (R00226, EC 2.2.1.6). Catalysed by acetolactate synthase I/II/III large subunit: AB284_02080, AB284_02760, AB284_07155, AB284_19365, AB284_21360; acetolactate synthase I/III small subunit: AB284_02075, ilvH (AB284_21355); acetolactate synthase II small subunit: ilvM (AB284_02765).
(2) (S)-2-Acetolactate <=> 3-Hydroxy-3-methyl-2-oxobutanoic acid (R05071, EC 1.1.1.86). Catalysed by ketol-acid reductoisomerase: AB284_02790.
(3) 3-Hydroxy-3-methyl-2-oxobutanoic acid => (R)-2,3-Dihydroxy-3-methylbutanoate. (R)-2,3-Dihydroxy-3-methylbutanoate + NADP+ <=> 3-Hydroxy-3-methyl-2-oxobutanoic acid + NADPH + H+ (R04440, EC 1.1.1.86). Catalysed by ketol-acid reductoisomerase: AB284_02790.
Alternative to steps 2-3: (S)-2-Acetolactate => (R)-2,3-Dihydroxy-3-methylbutanoate. (R)-2,3-Dihydroxy-3-methylbutanoate + NADP+ <=> (S)-2-Acetolactate + NADPH + H+ (R04439, EC 1.1.1.86). Catalysed by ketol-acid reductoisomerase: AB284_02790.
(4) (R)-2,3-Dihydroxy-3-methylbutanoate <=> 3-Methyl-2-oxobutanoic acid. (R)-2,3-Dihydroxy-3-methylbutanoate <=> 3-Methyl-2-oxobutanoic acid + H2O (R04441, EC 4.2.1.9). Catalysed by dihydroxy-acid dehydratase: AB284_02775.
(5) 3-Methyl-2-oxobutanoic acid <=> L-Valine. L-Valine + 2-Oxoglutarate <=> 3-Methyl-2-oxobutanoic acid + L-Glutamate (R01214, EC 2.6.1.42). Catalysed by branched-chain amino acid aminotransferase: AB284_02770.
(6) New starting compound: 2-Oxobutanoate <=> (S)-2-Aceto-2-hydroxybutanoate. Pyruvate + 2-Oxobutanoate <=> (S)-2-Aceto-2-hydroxybutanoate + CO2 (R08648, EC 2.2.1.6). Catalysed by acetolactate synthase I/II/III large subunit: AB284_02080, AB284_02760, AB284_07155, AB284_19365, AB284_21360; acetolactate synthase I/III small subunit: AB284_02075, ilvH; acetolactate synthase II small subunit: ilvM.
(7) (S)-2-Aceto-2-hydroxybutanoate <=> (R)-3-Hydroxy-3-methyl-2-oxopentanoate (R05069, EC 1.1.1.86). Catalysed by ketol-acid reductoisomerase: AB284_02790.
(8) (R)-3-Hydroxy-3-methyl-2-oxopentanoate => (R)-2,3-Dihydroxy-3-methylpentanoate. (R)-2,3-Dihydroxy-3-methylpentanoate + NADP+ <=> (R)-3-Hydroxy-3-methyl-2-oxopentanoate + NADPH + H+ (R05068, EC 1.1.1.86). Catalysed by ketol-acid reductoisomerase: AB284_02790.
(9) (R)-2,3-Dihydroxy-3-methylpentanoate <=> (S)-3-Methyl-2-oxopentanoic acid. (R)-2,3-Dihydroxy-3-methylpentanoate <=> (S)-3-Methyl-2-oxopentanoic acid + H2O (R05070, EC 4.2.1.9). Catalysed by dihydroxy-acid dehydratase: AB284_02775.
(10) (S)-3-Methyl-2-oxopentanoic acid <=> L-Isoleucine. L-Isoleucine + 2-Oxoglutarate <=> (S)-3-Methyl-2-oxopentanoic acid + L-Glutamate (R02199, EC 2.6.1.42). Catalysed by branched-chain amino acid aminotransferase: AB284_02770.

Methionine salvage pathway (module M00034, complete in this genome):
(1) L-Methionine <=> S-Adenosyl-L-methionine. Orthophosphate + Diphosphate + S-Adenosyl-L-methionine <=> ATP + L-Methionine + H2O (R00177, EC 2.5.1.6). Catalysed by S-adenosylmethionine synthetase: AB284_07065.
(2) S-Adenosyl-L-methionine <=> S-Adenosylmethioninamine. S-Adenosyl-L-methionine + H+ <=> S-Adenosylmethioninamine + CO2 (R00178, EC 4.1.1.50). Catalysed by S-adenosylmethionine decarboxylase: AB284_21140.
(3) S-Adenosylmethioninamine <=> 5'-Methylthioadenosine. S-Adenosylmethioninamine + Putrescine <=> 5'-Methylthioadenosine + Spermidine (R01920, EC 2.5.1.16). Catalysed by spermidine synthase: AB284_21135.
(4) 5'-Methylthioadenosine <=> 5-Methylthio-D-ribose. 5'-Methylthioadenosine + H2O <=> Adenine + 5-Methylthio-D-ribose (R01401, EC 3.2.2.9). Catalysed by adenosylhomocysteine nucleosidase: AB284_20930.
(5) 5-Methylthio-D-ribose <=> S-Methyl-5-thio-D-ribose 1-phosphate. ATP + 5-Methylthio-D-ribose <=> ADP + S-Methyl-5-thio-D-ribose 1-phosphate (R04143, EC 2.7.1.100). Catalysed by 5-methylthioribose kinase: AB284_19135.
Alternative to steps 4-5: 5'-Methylthioadenosine <=> S-Methyl-5-thio-D-ribose 1-phosphate. 5'-Methylthioadenosine + Orthophosphate <=> Adenine + S-Methyl-5-thio-D-ribose 1-phosphate (R01402, EC 2.4.2.28). Catalysed by purine-nucleoside/S-methyl-5'-thioadenosine phosphorylase / adenosine deaminase: AB284_08720.
(6) S-Methyl-5-thio-D-ribose 1-phosphate <=> S-Methyl-5-thio-D-ribulose 1-phosphate (R04420, EC 5.3.1.23). Catalysed by methylthioribose-1-phosphate isomerase: AB284_19130.
(7) S-Methyl-5-thio-D-ribulose 1-phosphate <=> 2,3-Diketo-5-methylthiopentyl-1-phosphate. S-Methyl-5-thio-D-ribulose 1-phosphate <=> 2,3-Diketo-5-methylthiopentyl-1-phosphate + H2O (R07392, EC 4.2.1.109). Catalysed by methylthioribulose-1-phosphate dehydratase: AB284_19095.
(8) 2,3-Diketo-5-methylthiopentyl-1-phosphate <=> 2-Hydroxy-3-keto-5-methylthiopentenyl-1-phosphate. Reaction R07393. No gene is listed for this step.
(9) 2-Hydroxy-3-keto-5-methylthiopentenyl-1-phosphate <=> 1,2-Dihydroxy-5-(methylthio)pent-1-en-3-one. Reaction R07394. No gene is listed for this step.
Alternative to steps 8-9: 2,3-Diketo-5-methylthiopentyl-1-phosphate <=> 1,2-Dihydroxy-5-(methylthio)pent-1-en-3-one. 2,3-Diketo-5-methylthiopentyl-1-phosphate + H2O <=> 1,2-Dihydroxy-5-(methylthio)pent-1-en-3-one + Orthophosphate (R07395, EC 3.1.3.77). Catalysed by enolase-phosphatase E1: AB284_19100.
(10) 1,2-Dihydroxy-5-(methylthio)pent-1-en-3-one <=> 4-Methylthio-2-oxobutanoic acid. 1,2-Dihydroxy-5-(methylthio)pent-1-en-3-one + Oxygen <=> 4-Methylthio-2-oxobutanoic acid + Formate (R07364, EC 1.13.11.54). Catalysed by 1,2-dihydroxy-3-keto-5-methylthiopentene dioxygenase: AB284_19105.
(11) 4-Methylthio-2-oxobutanoic acid <=> L-Methionine. 4-Methylthio-2-oxobutanoic acid + L-Glutamate <=> L-Methionine + 2-Oxoglutarate (R07396, EC 2.6.1.57). Catalysed by aromatic-amino-acid transaminase: AB284_23530.

Heme biosynthesis, plants and bacteria, glutamate => heme (module M00121, complete in this genome):
(1) L-Glutamate <=> L-Glutamyl-tRNA(Glu). tRNA(Glu) + L-Glutamate + ATP <=> L-Glutamyl-tRNA(Glu) + Diphosphate + AMP (R05578, EC 6.1.1.17). Catalysed by glutamyl-tRNA synthetase: gltX (AB284_09690).
(2) L-Glutamyl-tRNA(Glu) <=> (S)-4-Amino-5-oxopentanoate. L-Glutamyl-tRNA(Glu) + NADPH + H+ <=> (S)-4-Amino-5-oxopentanoate + tRNA(Glu) + NADP+ (R04109, EC 1.2.1.70). Catalysed by glutamyl-tRNA reductase: hemA (AB284_12720).
(3) (S)-4-Amino-5-oxopentanoate <=> 5-Aminolevulinate. 5-Aminolevulinate <=> (S)-4-Amino-5-oxopentanoate (R02272, EC 5.4.3.8). Catalysed by glutamate-1-semialdehyde 2,1-aminomutase: AB284_20955.
(4) 5-Aminolevulinate <=> Porphobilinogen. 2 5-Aminolevulinate <=> Porphobilinogen + 2 H2O (R00036, EC 4.2.1.24). Catalysed by porphobilinogen synthase: AB284_20370.
(5) Porphobilinogen <=> Hydroxymethylbilane. 4 Porphobilinogen + H2O <=> Hydroxymethylbilane + 4 Ammonia (R00084, EC 2.5.1.61). Catalysed by hydroxymethylbilane synthase: hemC (AB284_01185).
(6) Hydroxymethylbilane <=> Uroporphyrinogen III. Hydroxymethylbilane <=> Uroporphyrinogen III + H2O (R03165, EC 4.2.1.75). Catalysed by uroporphyrinogen-III synthase: hemD (AB284_01190).
(7) Uroporphyrinogen III <=> Coproporphyrinogen III. Uroporphyrinogen III <=> Coproporphyrinogen III + 4 CO2 (R03197, EC 4.1.1.37). Catalysed by uroporphyrinogen decarboxylase: hemE (AB284_24070).
(8) Coproporphyrinogen III <=> Protoporphyrinogen IX. Coproporphyrinogen III + Oxygen <=> Protoporphyrinogen IX + 2 CO2 + 2 H2O (R03220, EC 1.3.3.3). Catalysed by coproporphyrinogen III oxidase: AB284_09550. Alternatively: Coproporphyrinogen III + 2 S-Adenosyl-L-methionine <=> Protoporphyrinogen IX + 2 CO2 + 2 L-Methionine + 2 5'-Deoxyadenosine (R06895, EC 1.3.98.3). Catalysed by oxygen-independent coproporphyrinogen III oxidase: AB284_04440.
(9) Protoporphyrinogen IX <=> Protoporphyrin. Protoporphyrinogen IX + 3 Quinone <=> Protoporphyrin + 3 Hydroquinone (R09489, EC 1.3.5.3). Catalysed by menaquinone-dependent protoporphyrinogen oxidase: hemG (AB284_03040).
(10) Protoporphyrin <=> Heme. Protoporphyrin + Fe2+ <=> Heme + 2 H+ (R00310, EC 4.98.1.1). Catalysed by protoporphyrin/coproporphyrin ferrochelatase: AB284_19725.

Histidine biosynthesis, PRPP => histidine (module M00026, complete in this genome):
(1) 5-Phospho-alpha-D-ribose 1-diphosphate <=> 1-(5-Phospho-D-ribosyl)-ATP. 1-(5-Phospho-D-ribosyl)-ATP + Diphosphate <=> ATP + 5-Phospho-alpha-D-ribose 1-diphosphate (R01071, EC 2.4.2.17). Catalysed by ATP phosphoribosyltransferase: hisG (AB284_11080).
(2) 1-(5-Phospho-D-ribosyl)-ATP <=> Phosphoribosyl-AMP. 1-(5-Phospho-D-ribosyl)-ATP + H2O <=> Phosphoribosyl-AMP + Diphosphate (R04035, EC 3.6.1.31). Catalysed by phosphoribosyl-AMP cyclohydrolase / phosphoribosyl-ATP pyrophosphohydrolase: AB284_11045.
(3) Phosphoribosyl-AMP <=> 5-(5-Phospho-D-ribosylaminoformimino)-1-(5-phosphoribosyl)-imidazole-4-carboxamide. Phosphoribosyl-AMP + H2O <=> 5-(5-Phospho-D-ribosylaminoformimino)-1-(5-phosphoribosyl)-imidazole-4-carboxamide (R04037, EC 3.5.4.19). Catalysed by phosphoribosyl-AMP cyclohydrolase / phosphoribosyl-ATP pyrophosphohydrolase: AB284_11045.
(4) 5-(5-Phospho-D-ribosylaminoformimino)-1-(5-phosphoribosyl)-imidazole-4-carboxamide <=> N-(5'-Phospho-D-1'-ribulosylformimino)-5-amino-1-(5''-phospho-D-ribosyl)-4-imidazolecarboxamide (R04640, EC 5.3.1.16). Catalysed by phosphoribosylformimino-5-aminoimidazole carboxamide ribotide isomerase: AB284_11055.
(5) N-(5'-Phospho-D-1'-ribulosylformimino)-5-amino-1-(5''-phospho-D-ribosyl)-4-imidazolecarboxamide <=> D-erythro-1-(Imidazol-4-yl)glycerol 3-phosphate. N-(5'-Phospho-D-1'-ribulosylformimino)-5-amino-1-(5''-phospho-D-ribosyl)-4-imidazolecarboxamide + L-Glutamine <=> D-erythro-1-(Imidazol-4-yl)glycerol 3-phosphate + 1-(5'-Phosphoribosyl)-5-amino-4-imidazolecarboxamide + L-Glutamate (R04558, EC 4.3.2.10). Catalysed by imidazole glycerol-phosphate synthase subunit HisF: AB284_11050; imidazole glycerol-phosphate synthase subunit HisH: hisH (AB284_11060).
(6) D-erythro-1-(Imidazol-4-yl)glycerol 3-phosphate <=> 3-(Imidazol-4-yl)-2-oxopropyl phosphate. D-erythro-1-(Imidazol-4-yl)glycerol 3-phosphate <=> 3-(Imidazol-4-yl)-2-oxopropyl phosphate + H2O (R03457, EC 4.2.1.19). Catalysed by imidazoleglycerol-phosphate dehydratase / histidinol-phosphatase: AB284_11065.
(7) 3-(Imidazol-4-yl)-2-oxopropyl phosphate <=> L-Histidinol phosphate. L-Histidinol phosphate + 2-Oxoglutarate <=> 3-(Imidazol-4-yl)-2-oxopropyl phosphate + L-Glutamate (R03243, EC 2.6.1.9). Catalysed by histidinol-phosphate aminotransferase: AB284_11070.
(8) L-Histidinol phosphate <=> L-Histidinol. L-Histidinol phosphate + H2O <=> L-Histidinol + Orthophosphate (R03013, EC 3.1.3.15). Catalysed by imidazoleglycerol-phosphate dehydratase / histidinol-phosphatase: AB284_11065.
(9) L-Histidinol <=> L-Histidinal. L-Histidinol + NAD+ <=> L-Histidinal + NADH + H+ (R03012, EC 1.1.1.23). Catalysed by histidinol dehydrogenase: hisD (AB284_11075).
(10) L-Histidinal <=> L-Histidine. L-Histidinal + H2O + NAD+ <=> L-Histidine + NADH + H+ (R01163, EC 1.1.1.23). Catalysed by histidinol dehydrogenase: hisD.

Glycolysis (Embden-Meyerhof pathway), glucose => pyruvate (module M00001, complete in this genome):
(1) alpha-D-Glucose <=> alpha-D-Glucose 6-phosphate. ATP + alpha-D-Glucose <=> ADP + alpha-D-Glucose 6-phosphate (R01786, EC 2.7.1.2). Catalysed by glucokinase: glk (AB284_09750).
(2) alpha-D-Glucose 6-phosphate <=> D-Fructose 6-phosphate. Reaction R13199 (pgi, AB284_21570, AB284_21575), as in step 9 of module M00004.
(3) D-Fructose 6-phosphate <=> D-Fructose 1,6-bisphosphate. ATP + D-Fructose 6-phosphate <=> ADP + D-Fructose 1,6-bisphosphate (R00756, EC 2.7.1.11). Catalysed by 6-phosphofructokinase 1: AB284_04740; 6-phosphofructokinase 2: AB284_15900.
(4) D-Fructose 1,6-bisphosphate <=> Glycerone phosphate + D-Glyceraldehyde 3-phosphate (R01068, EC 4.1.2.13). Catalysed by fructose-bisphosphate aldolase, class II: AB284_07185, AB284_23395; fructose-bisphosphate aldolase, class I: AB284_10710.
(5) Glycerone phosphate <=> D-Glyceraldehyde 3-phosphate. D-Glyceraldehyde 3-phosphate <=> Glycerone phosphate (R01015, EC 5.3.1.1). Catalysed by triosephosphate isomerase (TIM): AB284_04760.
(6) D-Glyceraldehyde 3-phosphate <=> 3-Phospho-D-glyceroyl phosphate. D-Glyceraldehyde 3-phosphate + Orthophosphate + NAD+ <=> 3-Phospho-D-glyceroyl phosphate + NADH + H+ (R01061, EC 1.2.1.12). Catalysed by glyceraldehyde 3-phosphate dehydrogenase (phosphorylating): AB284_12525, AB284_16130.
(7) 3-Phospho-D-glyceroyl phosphate <=> 3-Phospho-D-glycerate. ATP + 3-Phospho-D-glycerate <=> ADP + 3-Phospho-D-glyceroyl phosphate (R01512, EC 2.7.2.3). Catalysed by phosphoglycerate kinase: AB284_07180.
(8) 3-Phospho-D-glycerate <=> 2-Phospho-D-glycerate. 2-Phospho-D-glycerate <=> 3-Phospho-D-glycerate (R01518, EC 5.4.2.11, 5.4.2.12). Catalysed by 2,3-bisphosphoglycerate-dependent phosphoglycerate mutase: gpmA (AB284_18465); 2,3-bisphosphoglycerate-independent phosphoglycerate mutase: AB284_01335; 2,3-bisphosphoglycerate-dependent phosphoglycerate mutase: AB284_21705.
(9) 2-Phospho-D-glycerate <=> Phosphoenolpyruvate. 2-Phospho-D-glycerate <=> Phosphoenolpyruvate + H2O (R00658, EC 4.2.1.11). Catalysed by enolase 1/2/3: eno (AB284_07855).
(10) Phosphoenolpyruvate <=> Pyruvate. ATP + Pyruvate <=> ADP + Phosphoenolpyruvate (R00200, EC 2.7.1.40). Catalysed by pyruvate kinase: AB284_12170, AB284_15635.

Lysine biosynthesis, succinyl-DAP pathway, aspartate => lysine (module M00016, complete in this genome):
(1) L-Aspartate <=> 4-Phospho-L-aspartate. ATP + L-Aspartate <=> ADP + 4-Phospho-L-aspartate (R00480, EC 2.7.2.4). Catalysed by aspartate kinase: AB284_23960; bifunctional aspartokinase / homoserine dehydrogenase 1: thrA (AB284_21680); bifunctional aspartokinase / homoserine dehydrogenase 2: metL (AB284_04855).
(2) 4-Phospho-L-aspartate <=> L-Aspartate 4-semialdehyde. L-Aspartate 4-semialdehyde + Orthophosphate + NADP+ <=> 4-Phospho-L-aspartate + NADPH + H+ (R02291, EC 1.2.1.11). Catalysed by aspartate-semialdehyde dehydrogenase: AB284_03715.
(3) L-Aspartate 4-semialdehyde <=> (2S,4S)-4-Hydroxy-2,3,4,5-tetrahydrodipicolinate. L-Aspartate 4-semialdehyde + Pyruvate <=> (2S,4S)-4-Hydroxy-2,3,4,5-tetrahydrodipicolinate + H2O (R10147, EC 4.3.3.7). Catalysed by 4-hydroxy-tetrahydrodipicolinate synthase: AB284_09425.
(4) (2S,4S)-4-Hydroxy-2,3,4,5-tetrahydrodipicolinate <=> 2,3,4,5-Tetrahydrodipicolinate. 2,3,4,5-Tetrahydrodipicolinate + NAD+ + H2O <=> (2S,4S)-4-Hydroxy-2,3,4,5-tetrahydrodipicolinate + NADH + H+ (R04198, EC 1.17.1.8). Catalysed by 4-hydroxy-tetrahydrodipicolinate reductase: AB284_21535. Alternatively: 2,3,4,5-Tetrahydrodipicolinate + NADP+ + H2O <=> (2S,4S)-4-Hydroxy-2,3,4,5-tetrahydrodipicolinate + NADPH + H+ (R04199, EC 1.17.1.8). Catalysed by 4-hydroxy-tetrahydrodipicolinate reductase: AB284_21535.
(5) 2,3,4,5-Tetrahydrodipicolinate <=> N-Succinyl-2-L-amino-6-oxoheptanedioate. Succinyl-CoA + 2,3,4,5-Tetrahydrodipicolinate + H2O <=> CoA + N-Succinyl-2-L-amino-6-oxoheptanedioate (R04365, EC 2.3.1.117). Catalysed by 2,3,4,5-tetrahydropyridine-2,6-dicarboxylate N-succinyltransferase: dapD (AB284_20905).
(6) N-Succinyl-2-L-amino-6-oxoheptanedioate <=> N-Succinyl-LL-2,6-diaminoheptanedioate. N-Succinyl-LL-2,6-diaminoheptanedioate + 2-Oxoglutarate <=> N-Succinyl-2-L-amino-6-oxoheptanedioate + L-Glutamate (R04475, EC 2.6.1.17). Catalysed by acetylornithine/N-succinyldiaminopimelate aminotransferase: argD (AB284_03985).
(7) N-Succinyl-LL-2,6-diaminoheptanedioate <=> LL-2,6-Diaminoheptanedioate. N-Succinyl-LL-2,6-diaminoheptanedioate + H2O <=> Succinate + LL-2,6-Diaminoheptanedioate (R02734, EC 3.5.1.18). Catalysed by succinyl-diaminopimelate desuccinylase: AB284_09460.
(8) LL-2,6-Diaminoheptanedioate <=> meso-2,6-Diaminoheptanedioate (R02735, EC 5.1.1.7). Catalysed by diaminopimelate epimerase: dapF (AB284_01165).
(9) meso-2,6-Diaminoheptanedioate <=> L-Lysine. meso-2,6-Diaminoheptanedioate <=> L-Lysine + CO2 (R00451, EC 4.1.1.20). Catalysed by diaminopimelate decarboxylase: AB284_07575.

Methionine biosynthesis, aspartate => homoserine => methionine (module M00017, complete in this genome):
(1) L-Aspartate <=> 4-Phospho-L-aspartate. Reaction R00480 (AB284_23960, thrA, metL), as in step 1 of module M00016.
(2) 4-Phospho-L-aspartate <=> L-Aspartate 4-semialdehyde. Reaction R02291 (AB284_03715), as in step 2 of module M00016.
(3) L-Aspartate 4-semialdehyde <=> L-Homoserine. L-Homoserine + NAD+ <=> L-Aspartate 4-semialdehyde + NADH + H+ (R01773, EC 1.1.1.3). Catalysed by bifunctional aspartokinase / homoserine dehydrogenase 1: thrA; bifunctional aspartokinase / homoserine dehydrogenase 2: metL. Alternatively: L-Homoserine + NADP+ <=> L-Aspartate 4-semialdehyde + NADPH + H+ (R01775, EC 1.1.1.3). Catalysed by bifunctional aspartokinase / homoserine dehydrogenase 1: thrA; bifunctional aspartokinase / homoserine dehydrogenase 2: metL.
(4) L-Homoserine <=> O-Succinyl-L-homoserine. Succinyl-CoA + L-Homoserine <=> CoA + O-Succinyl-L-homoserine (R01777, EC 2.3.1.46). Catalysed by homoserine O-succinyltransferase/O-acetyltransferase: AB284_24020.
(5) O-Succinyl-L-homoserine <=> L-Cystathionine. O-Succinyl-L-homoserine + L-Cysteine <=> L-Cystathionine + Succinate (R03260, EC 2.5.1.48). Catalysed by cystathionine gamma-synthase: AB284_04850.
(6) From the product of step 3: L-Homoserine <=> O-Phospho-L-homoserine. ATP + L-Homoserine <=> ADP + O-Phospho-L-homoserine (R01771, EC 2.7.1.39). Catalysed by homoserine kinase: AB284_21675.
(7) O-Phospho-L-homoserine <=> L-Cystathionine. Reaction R13363. No gene is listed for this step.
(8) L-Cystathionine <=> L-Homocysteine. L-Cystathionine + H2O <=> L-Homocysteine + Ammonia + Pyruvate (R01286, EC 4.4.1.13). Catalysed by cysteine-S-conjugate beta-lyase: AB284_06685; cysteine-S-conjugate beta-lyase: AB284_05615, AB284_15310.
(9) L-Homocysteine <=> L-Methionine. 5-Methyltetrahydrofolate + L-Homocysteine <=> Tetrahydrofolate + L-Methionine (R00946, EC 2.1.1.13). Catalysed by 5-methyltetrahydrofolate--homocysteine methyltransferase: metH (AB284_23995). Alternatively: 5-Methyltetrahydropteroyltri-L-glutamate + L-Homocysteine <=> Tetrahydropteroyltri-L-glutamate + L-Methionine (R04405, EC 2.1.1.14). Catalysed by 5-methyltetrahydropteroyltriglutamate--homocysteine methyltransferase: AB284_01085, AB284_14620.

Pimeloyl-ACP biosynthesis, BioC-BioH pathway, malonyl-ACP => pimeloyl-ACP (module M00572, complete in this genome):
(1) Malonyl-[acyl-carrier protein] <=> Malonyl-[acp] methyl ester. S-Adenosyl-L-methionine + Malonyl-[acyl-carrier protein] <=> S-Adenosyl-L-homocysteine + Malonyl-[acp] methyl ester (R09543, EC 2.1.1.197). Catalysed by malonyl-CoA O-methyltransferase: AB284_18350.
(2) Malonyl-[acp] methyl ester <=> 3-Ketoglutaryl-[acp] methyl ester. Malonyl-[acp] methyl ester + Malonyl-[acyl-carrier protein] <=> 3-Ketoglutaryl-[acp] methyl ester + CO2 + Acyl-carrier protein (R10115, EC 2.3.1.179, 2.3.1.41). Catalysed by 3-oxoacyl-[acyl-carrier-protein] synthase I: AB284_03445, AB284_09865; 3-oxoacyl-[acyl-carrier-protein] synthase II: AB284_00695, AB284_03430, AB284_16710.
(3) 3-Ketoglutaryl-[acp] methyl ester <=> 3-Hydroxyglutaryl-[acp] methyl ester. 3-Ketoglutaryl-[acp] methyl ester + NADPH + H+ <=> 3-Hydroxyglutaryl-[acp] methyl ester + NADP+ (R10116, EC 1.1.1.100). Catalysed by 3-oxoacyl-[acyl-carrier protein] reductase: fabG, AB284_19165.
(4) 3-Hydroxyglutaryl-[acp] methyl ester <=> Enoylglutaryl-[acp] methyl ester. 3-Hydroxyglutaryl-[acp] methyl ester <=> Enoylglutaryl-[acp] methyl ester + H2O (R10117, EC 4.2.1.59). Catalysed by 3-hydroxyacyl-[acyl-carrier-protein] dehydratase: AB284_20835.
(5) Enoylglutaryl-[acp] methyl ester <=> Glutaryl-[acp] methyl ester. Enoylglutaryl-[acp] methyl ester + NADPH + H+ <=> Glutaryl-[acp] methyl ester + NADP+ (R10118, EC 1.3.1.10). Catalysed by enoyl-[acyl-carrier protein] reductase I: AB284_13240.
(6) Glutaryl-[acp] methyl ester <=> 3-Ketopimeloyl-[acp] methyl ester. Glutaryl-[acp] methyl ester + Malonyl-[acyl-carrier protein] <=> 3-Ketopimeloyl-[acp] methyl ester + CO2 + Acyl-carrier protein (R10119, EC 2.3.1.179, 2.3.1.41). Catalysed by 3-oxoacyl-[acyl-carrier-protein] synthase I: AB284_03445, AB284_09865; 3-oxoacyl-[acyl-carrier-protein] synthase II: AB284_00695, AB284_03430, AB284_16710.
(7) 3-Ketopimeloyl-[acp] methyl ester <=> 3-Hydroxypimeloyl-[acp] methyl ester. 3-Ketopimeloyl-[acp] methyl ester + NADPH + H+ <=> 3-Hydroxypimeloyl-[acp] methyl ester + NADP+ (R10120, EC 1.1.1.100). Catalysed by 3-oxoacyl-[acyl-carrier protein] reductase: fabG, AB284_19165.
(8) 3-Hydroxypimeloyl-[acp] methyl ester <=> Enoylpimeloyl-[acp] methyl ester. 3-Hydroxypimeloyl-[acp] methyl ester <=> Enoylpimeloyl-[acp] methyl ester + H2O (R10121, EC 4.2.1.59). Catalysed by 3-hydroxyacyl-[acyl-carrier-protein] dehydratase: AB284_20835.
(9) Enoylpimeloyl-[acp] methyl ester <=> Pimeloyl-[acyl-carrier protein] methyl ester. Enoylpimeloyl-[acp] methyl ester + NADPH + H+ <=> Pimeloyl-[acyl-carrier protein] methyl ester + NADP+ (R10122, EC 1.3.1.10). Catalysed by enoyl-[acyl-carrier protein] reductase I: AB284_13240.
(10) Pimeloyl-[acyl-carrier protein] methyl ester <=> Pimeloyl-[acyl-carrier protein]. Pimeloyl-[acyl-carrier protein] methyl ester + H2O <=> Pimeloyl-[acyl-carrier protein] + Methanol (R09725, EC 3.1.1.85). Catalysed by pimeloyl-[acyl-carrier protein] methyl ester esterase: AB284_03800.

Riboflavin biosynthesis, plants and bacteria, GTP => riboflavin/FMN/FAD (module M00125, complete in this genome):
(1) GTP <=> 2,5-Diamino-6-(5-phospho-D-ribosylamino)pyrimidin-4(3H)-one. GTP + 4 H2O <=> Formate + 2,5-Diamino-6-(5-phospho-D-ribosylamino)pyrimidin-4(3H)-one + 2 Orthophosphate (R00425, EC 3.5.4.25). Catalysed by GTP cyclohydrolase II: ribA (AB284_13175).
(2) 2,5-Diamino-6-(5-phospho-D-ribosylamino)pyrimidin-4(3H)-one <=> 5-Amino-6-(5'-phosphoribosylamino)uracil. 2,5-Diamino-6-(5-phospho-D-ribosylamino)pyrimidin-4(3H)-one + H2O <=> 5-Amino-6-(5'-phosphoribosylamino)uracil + Ammonia (R03459, EC 3.5.4.26). Catalysed by diaminohydroxyphosphoribosylaminopyrimidine deaminase / 5-amino-6-(5-phosphoribosylamino)uracil reductase: ribD (AB284_20150).
(3) 5-Amino-6-(5'-phosphoribosylamino)uracil <=> 5-Amino-6-(5'-phospho-D-ribitylamino)uracil. 5-Amino-6-(5'-phospho-D-ribitylamino)uracil + NADP+ <=> 5-Amino-6-(5'-phosphoribosylamino)uracil + NADPH + H+ (R03458, EC 1.1.1.193). Catalysed by diaminohydroxyphosphoribosylaminopyrimidine deaminase / 5-amino-6-(5-phosphoribosylamino)uracil reductase: ribD.
(4) 5-Amino-6-(5'-phospho-D-ribitylamino)uracil <=> 5-Amino-6-(1-D-ribitylamino)uracil. 5-Amino-6-(5'-phospho-D-ribitylamino)uracil + H2O <=> 5-Amino-6-(1-D-ribitylamino)uracil + Orthophosphate (R07280, EC 3.1.3.104). Catalysed by FMN hydrolase / 5-amino-6-(5-phospho-D-ribitylamino)uracil phosphatase: AB284_17920; FMN hydrolase / 5-amino-6-(5-phospho-D-ribitylamino)uracil phosphatase: AB284_01150.
(5) New starting compound: D-Ribulose 5-phosphate <=> L-3,4-Dihydroxybutan-2-one 4-phosphate. D-Ribulose 5-phosphate <=> L-3,4-Dihydroxybutan-2-one 4-phosphate + Formate (R07281, EC 4.1.99.12). Catalysed by 3,4-dihydroxy 2-butanone 4-phosphate synthase: ribB (AB284_06255).
